AGORA2 Cronobacter sakazakii ES35: Vitamin B12 metabolism
Organism: Cronobacter sakazakii ES35
16 reactions and 12 genes.

1. adenosylcobinamide amidohydrolase, EC 3.5.1.90
   adenosyl-cobyric acid + 1-Aminopropan-2-ol <-> Adenosyl cobinamide + Water  (cytosol)
   Genes: WP_029039274.1

2. Adenosyl cobinamide kinase, EC 2.7.1.156
   Adenosyl cobinamide + ATP -> Adenosyl cobinamide phosphate + ADP + proton  (cytosol)
   Genes: araB [WP_007895944.1] or UQ1_RS0104205

3. Adenosyl cobinamide phosphate guanyltransferase, EC 2.7.1.156
   Adenosyl cobinamide phosphate + GTP + proton -> Adenosine-GDP-cobinamide + Diphosphate  (cytosol)

4. Adenosylcobalamin 5-phosphate synthase, EC 3.1.3.73
   Adenosine-GDP-cobinamide + N1-(alpha-D-ribosyl)-5,6-dimethylbenzimidazole -> Adenosylcobalamin + GMP + proton  (cytosol)

5. Adenosyl cobinamide kinase (GTP), EC 2.7.1.156
   Adenosyl cobinamide + GTP -> Adenosyl cobinamide phosphate + GDP + proton  (cytosol)
   Genes: araB [WP_007895944.1] or UQ1_RS0104205

6. Cobinamide adenyltransferase, EC 2.5.1.17
   ATP + Cobinamide + proton <-> Adenosyl cobinamide + triphosphate(5-)  (cytosol)
   Genes: UQ1_RS0112460

7. adenosylcobinamide-phosphate synthase, EC 6.3.1.10
   adenosyl-cobyric acid + 1-Aminopropan-2-ol + ATP -> Adenosyl cobinamide + ADP + proton + hydrogenphosphate  (cytosol)
   Genes: 1159614.3.1924.peg

8. adenosylcobinamide-phosphate synthase, EC 6.3.1.10
   adenosyl-cobyric acid + D-1-Aminopropan-2-ol O-phosphate + ATP -> Adenosyl cobinamide phosphate + ADP + proton + hydrogenphosphate  (cytosol)
   Genes: 1159614.3.1924.peg

9. Oxygen Independent coproporphyrinogen-III oxidase, EC 1.3.99.22
   2 S-Adenosyl-L-methionine + Coproporphyrinogen III -> 2 Carbon dioxide + 2 5-Deoxyadenosine + 2 L-methionine + Protoporphyrinogen IX  (cytosol)
   Genes: UQ1_RS0101220

10. protoporphyrinogen oxidase (anaerobic), EC 1.3.3.4
   3 Fumarate + Protoporphyrinogen IX -> Protoporphyrin + 3 Succinate  (cytosol)
   Genes: UQ1_RS0103145

11. cob(I)yrinic acid a,c-diamide adenosyltransferase, EC 2.5.1.17
   ATP + Cob(I)yrinate a,c diamide + proton -> Adenosyl cobyrinate diamide + triphosphate(5-)  (cytosol)
   Genes: 1159614.3.2467_29.peg

12. alpha-ribazole 5-phosphate phosphatase, EC 3.1.3.-
   N1-(5-Phospho-alpha-D-ribosyl)-5,6-dimethylbenzimidazole + Water -> hydrogenphosphate + N1-(alpha-D-ribosyl)-5,6-dimethylbenzimidazole  (cytosol)

13. S adenosyl L methionine uroporphyrinogen III C methyltransferase
   S-Adenosyl-L-methionine + Uroporphyrinogen III <-> S-Adenosyl-L-homocysteine + proton + Precorrin 1  (cytosol)
   Genes: UQ1_RS0117285 or UQ1_RS0102720

14. S adenosyl L methionine precorrin 1 C methyltransferase
   S-Adenosyl-L-methionine + Precorrin 1 <-> S-Adenosyl-L-homocysteine + dihydrosirohydrochlorin  (cytosol)
   Genes: UQ1_RS0102720 or UQ1_RS0117285

15. sirohydrochlorin dehydrogenase (NAD), EC 1.3.1.76, 2.1.1.107
   dihydrosirohydrochlorin + Nicotinamide adenine dinucleotide -> proton + Nicotinamide adenine dinucleotide - reduced + sirohydrochlorin  (cytosol)
   Genes: 1159614.3.3417_1_2.peg or 1159614.3.3417_1_2.peg or 1159614.3.486_1_2.peg or 1159614.3.486_1_2.peg

16. sirohydrochlorin ferrochelatase, EC 2.1.1.107, 1.3.1.76, 4.99.1.4
   Fe2+ + sirohydrochlorin -> 3 proton + Siroheme  (cytosol)
   Genes: UQ1_RS0117285 or UQ1_RS0102720